GintestinalisAssemblageBGS (maureencarey/paradigm): Glutamate metabolism
Organism: an organism or community that the file does not name
4 reactions and 3 genes.
The model file names no subsystems; reactions are grouped by the subsystem or pathway that their identifiers have in BiGG, VMH, KEGG or MetaCyc, so a group may be only a fragment of its pathway.

1. UDP N acetylglucosamine diphosphorylase (UDPACGLP), EC 2.7.7.23
   N-Acetyl-D-glucosamine 1-phosphate + H+ + UTP → Diphosphate + UDP-N-acetyl-D-galactosamine  (cytosol)
   Genes: GL50581_791-t26_1-p1

2. Glutamate synthase (NADPH) (GLUSy), EC 1.4.1.13
   2-Oxoglutarate + L-Glutamine + H+ + Nicotinamide adenine dinucleotide phosphate - reduced → 2 L-Glutamate + Nicotinamide adenine dinucleotide phosphate  (cytosol)
   Genes: GL50581_3819-t26_1-p1

3. Glutamate dehydrogenase (NADP) (GLUDy), EC 1.4.1.4, 1.4.1.3, 1.4.1.13
   L-Glutamate + H2O + Nicotinamide adenine dinucleotide phosphate → 2-Oxoglutarate + H+ + Nicotinamide adenine dinucleotide phosphate - reduced + Ammonium  (cytosol)
   Genes: GL50581_4496-t26_1-p1

4. GLUS F420 (GLUS_F420)
   2-Oxoglutarate + Coenzyme ferredoxin 420-2 (reduced) + L-Glutamine → Coenzyme ferredoxin 420-2 (oxidized) + 2 L-Glutamate  (cytosol)
   Genes: GL50581_3819-t26_1-p1

Genes: GL50581_3819-t26_1-p1, GL50581_4496-t26_1-p1, GL50581_791-t26_1-p1